Pathway: Metabolic pathways - Shewanella putrefaciens CN-32 (part 3 of 8)
KEGG pathway spc01100
Organism: Shewanella putrefaciens CN-32 (Prokaryotes > Bacteria > other Gammaproteobacteria > Shewanella)
Projected from a reference pathway through KEGG orthologs, so not all of it need apply to this organism.

Ubiquinone biosynthesis, prokaryotes, chorismate (+ polyprenyl-PP) => ubiquinol (module M00117, complete in this genome)
(8) 5-Methoxy-2-methyl-3-(all-trans-polyprenyl)benzene-1,4-diol <=> 3-Demethylubiquinol. 5-Methoxy-2-methyl-3-(all-trans-polyprenyl)benzene-1,4-diol + Reduced acceptor + Oxygen <=> 3-Demethylubiquinol + Acceptor + H2O (R12067, EC 1.14.99.60). Catalysed by 3-demethoxyubiquinol 3-hydroxylase: Sputcn32_2854.
(9) 3-Demethylubiquinol <=> Ubiquinol. S-Adenosyl-L-methionine + 3-Demethylubiquinol <=> S-Adenosyl-L-homocysteine + Ubiquinol (R12657, EC 2.1.1.64). Catalysed by 2-polyprenyl-6-hydroxyphenyl methylase / 3-demethylubiquinone-9 3-methyltransferase: Sputcn32_2071.

Thiamine biosynthesis, prokaryotes, AIR (+ DXP/tyrosine) => TMP/TPP (module M00127, complete in this genome)
(1) Sulfur-carrier protein <=> Adenylyl-[sulfur-carrier protein]. Sulfur-carrier protein + ATP <=> Adenylyl-[sulfur-carrier protein] + Diphosphate (R07459, EC 2.7.7.73). Catalysed by sulfur carrier protein ThiS adenylyltransferase: Sputcn32_1924.
(2) Adenylyl-[sulfur-carrier protein] <=> Thiocarboxy-[sulfur-carrier protein]. [Enzyme]-S-sulfanylcysteine + Adenylyl-[sulfur-carrier protein] + Reduced acceptor <=> AMP + Thiocarboxy-[sulfur-carrier protein] + [Enzyme]-cysteine + Acceptor (R07461, EC 2.8.1.4). Catalysed by tRNA uracil 4-sulfurtransferase: Sputcn32_1280.
(3) New starting compound: L-Tyrosine <=> Iminoglycine. L-Tyrosine + S-Adenosyl-L-methionine + Reduced acceptor <=> Iminoglycine + 4-Cresol + 5'-Deoxyadenosine + L-Methionine + Acceptor (R10246, EC 4.1.99.19). Catalysed by 2-iminoacetate synthase: Sputcn32_1927.
(4) 1-Deoxy-D-xylulose 5-phosphate + Iminoglycine + Thiocarboxy-[sulfur-carrier protein] <=> 2-[(2R,5Z)-2-Carboxy-4-methylthiazol-5(2H)-ylidene]ethyl phosphate. 1-Deoxy-D-xylulose 5-phosphate + Iminoglycine + Thiocarboxy-[sulfur-carrier protein] <=> 2-[(2R,5Z)-2-Carboxy-4-methylthiazol-5(2H)-ylidene]ethyl phosphate + Sulfur-carrier protein + 2 H2O (R10247, EC 2.8.1.10). Catalysed by thiazole synthase: Sputcn32_1926.
(5) 2-[(2R,5Z)-2-Carboxy-4-methylthiazol-5(2H)-ylidene]ethyl phosphate <=> 2-(2-Carboxy-4-methylthiazol-5-yl)ethyl phosphate. Reaction R09977. No gene is listed for this step.
(6) New starting compound: Aminoimidazole ribotide <=> 4-Amino-2-methyl-5-(phosphooxymethyl)pyrimidine. Aminoimidazole ribotide + S-Adenosyl-L-methionine <=> 4-Amino-2-methyl-5-(phosphooxymethyl)pyrimidine + 5'-Deoxyadenosine + L-Methionine + Formate + CO (R03472, EC 4.1.99.17). Catalysed by phosphomethylpyrimidine synthase: Sputcn32_1922.
(7) 4-Amino-2-methyl-5-(phosphooxymethyl)pyrimidine <=> 4-Amino-5-hydroxymethyl-2-methylpyrimidine diphosphate. ATP + 4-Amino-2-methyl-5-(phosphooxymethyl)pyrimidine <=> ADP + 4-Amino-5-hydroxymethyl-2-methylpyrimidine diphosphate (R04509, EC 2.7.4.7). Catalysed by hydroxymethylpyrimidine kinase / phosphomethylpyrimidine kinase / thiamine-phosphate diphosphorylase: Sputcn32_1923.
(8) 4-Amino-5-hydroxymethyl-2-methylpyrimidine diphosphate + 2-(2-Carboxy-4-methylthiazol-5-yl)ethyl phosphate <=> Thiamin monophosphate. 4-Amino-5-hydroxymethyl-2-methylpyrimidine diphosphate + 2-(2-Carboxy-4-methylthiazol-5-yl)ethyl phosphate <=> Thiamin monophosphate + Diphosphate + CO2 (R10712, EC 2.5.1.3). Catalysed by hydroxymethylpyrimidine kinase / phosphomethylpyrimidine kinase / thiamine-phosphate diphosphorylase: Sputcn32_1923.
(9) Thiamin monophosphate <=> Thiamin diphosphate. ATP + Thiamin monophosphate <=> ADP + Thiamin diphosphate (R00617, EC 2.7.4.16). Catalysed by thiamine-monophosphate kinase: Sputcn32_2773.

Deoxyribonucleotide biosynthesis, ADP/GDP/CDP/UDP => dATP/dGTP/dCTP/dUTP (module M00053, complete in this genome)
(1) ADP <=> dADP. dADP + Thioredoxin disulfide + H2O <=> Thioredoxin + ADP (R02017, EC 1.17.4.1). Catalysed by ribonucleoside-diphosphate reductase alpha chain: Sputcn32_2073; ribonucleoside-diphosphate reductase beta chain: Sputcn32_2074.
(2) dADP <=> dATP. ATP + dADP <=> ADP + dATP (R01137, EC 2.7.4.6). Catalysed by nucleoside-diphosphate kinase: Sputcn32_2141.
(3) New starting compound: GDP <=> dGDP. dGDP + Thioredoxin disulfide + H2O <=> GDP + Thioredoxin (R02019, EC 1.17.4.1). Catalysed by ribonucleoside-diphosphate reductase alpha chain: Sputcn32_2073; ribonucleoside-diphosphate reductase beta chain: Sputcn32_2074.
(4) dGDP <=> dGTP. ATP + dGDP <=> ADP + dGTP (R01857, EC 2.7.4.6). Catalysed by nucleoside-diphosphate kinase: Sputcn32_2141.
(5) New starting compound: CDP <=> dCDP. dCDP + Thioredoxin disulfide + H2O <=> Thioredoxin + CDP (R02024, EC 1.17.4.1). Catalysed by ribonucleoside-diphosphate reductase alpha chain: Sputcn32_2073; ribonucleoside-diphosphate reductase beta chain: Sputcn32_2074.
(6) dCDP <=> dCTP. ATP + dCDP <=> ADP + dCTP (R02326, EC 2.7.4.6). Catalysed by nucleoside-diphosphate kinase: Sputcn32_2141.
(7) New starting compound: UDP <=> dUDP. dUDP + Thioredoxin disulfide + H2O <=> Thioredoxin + UDP (R02018, EC 1.17.4.1). Catalysed by ribonucleoside-diphosphate reductase alpha chain: Sputcn32_2073; ribonucleoside-diphosphate reductase beta chain: Sputcn32_2074.
(8) dUDP <=> dUTP. ATP + dUDP <=> ADP + dUTP (R02331, EC 2.7.4.6). Catalysed by nucleoside-diphosphate kinase: Sputcn32_2141.

Gluconeogenesis, oxaloacetate => fructose-6P (module M00003, complete in this genome)
(1) Oxaloacetate <=> Phosphoenolpyruvate. ATP + Oxaloacetate <=> ADP + Phosphoenolpyruvate + CO2 (R00341, EC 4.1.1.49). Catalysed by phosphoenolpyruvate carboxykinase (ATP): Sputcn32_3571.
(2) Phosphoenolpyruvate <=> 2-Phospho-D-glycerate. 2-Phospho-D-glycerate <=> Phosphoenolpyruvate + H2O (R00658, EC 4.2.1.11). Catalysed by enolase 1/2/3: Sputcn32_2757.
(3) 2-Phospho-D-glycerate <=> 3-Phospho-D-glycerate (R01518, EC 5.4.2.12). Catalysed by 2,3-bisphosphoglycerate-independent phosphoglycerate mutase: Sputcn32_0040.
(4) 3-Phospho-D-glycerate <=> 3-Phospho-D-glyceroyl phosphate. ATP + 3-Phospho-D-glycerate <=> ADP + 3-Phospho-D-glyceroyl phosphate (R01512, EC 2.7.2.3). Catalysed by phosphoglycerate kinase: Sputcn32_0874.
(5) 3-Phospho-D-glyceroyl phosphate <=> D-Glyceraldehyde 3-phosphate. D-Glyceraldehyde 3-phosphate + Orthophosphate + NAD+ <=> 3-Phospho-D-glyceroyl phosphate + NADH + H+ (R01061, EC 1.2.1.12). Catalysed by glyceraldehyde 3-phosphate dehydrogenase (phosphorylating): Sputcn32_1889, Sputcn32_1891.
(6) D-Glyceraldehyde 3-phosphate <=> Glycerone phosphate (R01015, EC 5.3.1.1). Catalysed by triosephosphate isomerase (TIM): Sputcn32_2838.
(7) Glycerone phosphate + D-Glyceraldehyde 3-phosphate <=> D-Fructose 1,6-bisphosphate. D-Fructose 1,6-bisphosphate <=> Glycerone phosphate + D-Glyceraldehyde 3-phosphate (R01068, EC 4.1.2.13). Catalysed by fructose-bisphosphate aldolase, class II: Sputcn32_0875.
(8) D-Fructose 1,6-bisphosphate <=> D-Fructose 6-phosphate. D-Fructose 1,6-bisphosphate + H2O <=> D-Fructose 6-phosphate + Orthophosphate (R00762, EC 3.1.3.11). Catalysed by fructose-1,6-bisphosphatase I: Sputcn32_0676.

Ubiquinone biosynthesis, O2-independent, prokaryotes, chorismate (+ polyprenyl-PP) => ubiquinol (module M00989, complete in this genome)
(1) Chorismate <=> 4-Hydroxybenzoate. Reaction R01302 (Sputcn32_0126), as in step 1 of module M00117.
(2) 4-Hydroxybenzoate + all-trans-Polyprenyl diphosphate <=> 4-Hydroxy-3-polyprenylbenzoate. Reaction R05000 (Sputcn32_3372), as in step 2 of module M00117.
(3) 4-Hydroxy-3-polyprenylbenzoate <=> 2-Polyprenylphenol. Reaction R04985 (Sputcn32_3352, Sputcn32_0828), as in step 3 of module M00117.
(4) 2-Polyprenylphenol <=> 2-Polyprenyl-6-hydroxyphenol. 2-Polyprenylphenol + Prephenate + Acceptor <=> 2-Polyprenyl-6-hydroxyphenol + Phenylpyruvate + CO2 + Reduced acceptor (R13439, EC 1.97.1.15). Catalysed by 2-(all-trans-polyprenyl)phenol 6-hydroxylase (prephenate) UbiU: Sputcn32_2805; 2-(all-trans-polyprenyl)phenol 6-hydroxylase (prephenate) UbiV: Sputcn32_2806.
(5) 2-Polyprenyl-6-hydroxyphenol <=> 2-Polyprenyl-6-methoxyphenol. Reaction R08769 (Sputcn32_2071), as in step 5 of module M00117.
(6) 2-Polyprenyl-6-methoxyphenol <=> 2-Methoxy-6-all-trans-polyprenyl-1,4-benzoquinol. 2-Polyprenyl-6-methoxyphenol + Prephenate + Acceptor <=> 2-Methoxy-6-all-trans-polyprenyl-1,4-benzoquinol + Phenylpyruvate + CO2 + Reduced acceptor (R13440, EC 1.97.1.15). Catalysed by 2-(all-trans-polyprenyl)phenol 6-hydroxylase (prephenate) UbiU: Sputcn32_2805; 2-(all-trans-polyprenyl)phenol 6-hydroxylase (prephenate) UbiV: Sputcn32_2806.
(7) 2-Methoxy-6-all-trans-polyprenyl-1,4-benzoquinol <=> 5-Methoxy-2-methyl-3-(all-trans-polyprenyl)benzene-1,4-diol. Reaction R09737 (Sputcn32_0506), as in step 7 of module M00117.
(8) 5-Methoxy-2-methyl-3-(all-trans-polyprenyl)benzene-1,4-diol <=> 3-Demethylubiquinol. 5-Methoxy-2-methyl-3-(all-trans-polyprenyl)benzene-1,4-diol + Prephenate + Acceptor <=> 3-Demethylubiquinol + Phenylpyruvate + CO2 + Reduced acceptor (R13441, EC 1.97.1.15). Catalysed by 2-(all-trans-polyprenyl)phenol 6-hydroxylase (prephenate) UbiU: Sputcn32_2805; 2-(all-trans-polyprenyl)phenol 6-hydroxylase (prephenate) UbiV: Sputcn32_2806.
(9) 3-Demethylubiquinol <=> Ubiquinol. Reaction R12657 (Sputcn32_2071), as in step 9 of module M00117.

Methylcitrate cycle (module M00982, complete in this genome)
(1) Oxaloacetate + Propanoyl-CoA <=> 2-Methylcitrate. 2-Methylcitrate + CoA <=> Propanoyl-CoA + Oxaloacetate + H2O (R00931, EC 2.3.3.5). Catalysed by 2-methylcitrate synthase: Sputcn32_3645.
(2) 2-Methylcitrate <=> 2-Methyl-trans-aconitate. 2-Methylcitrate <=> 2-Methyl-trans-aconitate + H2O (R11263, EC 4.2.1.117). Catalysed by 2-methylcitrate dehydratase (2-methyl-trans-aconitate forming): Sputcn32_3646.
(3) 2-Methyl-trans-aconitate <=> (Z)-But-2-ene-1,2,3-tricarboxylate (R11264, EC 5.3.3.-). Catalysed by 2-methylaconitate isomerase: Sputcn32_3647.
(4) (Z)-But-2-ene-1,2,3-tricarboxylate <=> (2S,3R)-3-Hydroxybutane-1,2,3-tricarboxylate. (2S,3R)-3-Hydroxybutane-1,2,3-tricarboxylate <=> (Z)-But-2-ene-1,2,3-tricarboxylate + H2O (R04425, EC 4.2.1.99). Catalysed by aconitate hydratase 2 / 2-methylisocitrate dehydratase: Sputcn32_3409.
(5) (2S,3R)-3-Hydroxybutane-1,2,3-tricarboxylate <=> Succinate. (2S,3R)-3-Hydroxybutane-1,2,3-tricarboxylate <=> Pyruvate + Succinate (R00409, EC 4.1.3.30). Catalysed by isocitrate/methylisocitrate lyase: Sputcn32_1239; methylisocitrate lyase: Sputcn32_3644.
(6) Succinate <=> Fumarate. Reaction R02164 (Sputcn32_3439, Sputcn32_2271, Sputcn32_2270, Sputcn32_2273, Sputcn32_2272, Sputcn32_0354, Sputcn32_0353, Sputcn32_0352, Sputcn32_0351, Sputcn32_3438, Sputcn32_3440, Sputcn32_3441), as in step 8 of module M00009.
(7) Fumarate <=> (S)-Malate. Reaction R01082 (Sputcn32_0348, Sputcn32_1807, Sputcn32_0598), as in step 9 of module M00009.
(8) (S)-Malate <=> Oxaloacetate. Reaction R00342 (Sputcn32_3219), as in step 10 of module M00009.

Shikimate pathway, phosphoenolpyruvate + erythrose-4P => chorismate (module M00022, complete in this genome)
(1) Phosphoenolpyruvate + D-Erythrose 4-phosphate <=> 2-Dehydro-3-deoxy-D-arabino-heptonate 7-phosphate. Phosphoenolpyruvate + D-Erythrose 4-phosphate + H2O <=> 2-Dehydro-3-deoxy-D-arabino-heptonate 7-phosphate + Orthophosphate (R01826, EC 2.5.1.54). Catalysed by 3-deoxy-7-phosphoheptulonate synthase: Sputcn32_1172, Sputcn32_2245, Sputcn32_3238.
(2) 2-Dehydro-3-deoxy-D-arabino-heptonate 7-phosphate <=> 3-Dehydroquinate. 2-Dehydro-3-deoxy-D-arabino-heptonate 7-phosphate <=> 3-Dehydroquinate + Orthophosphate (R03083, EC 4.2.3.4). Catalysed by 3-dehydroquinate synthase: Sputcn32_3705.
(3) 3-Dehydroquinate <=> 3-Dehydroshikimate. 3-Dehydroquinate <=> 3-Dehydroshikimate + H2O (R03084, EC 4.2.1.10). Catalysed by 3-dehydroquinate dehydratase II: Sputcn32_3348.
(4) 3-Dehydroshikimate <=> Shikimate. Shikimate + NADP+ <=> 3-Dehydroshikimate + NADPH + H+ (R02413, EC 1.1.1.25). Catalysed by shikimate dehydrogenase: Sputcn32_0032.
(5) Shikimate <=> Shikimate 3-phosphate. ATP + Shikimate <=> ADP + Shikimate 3-phosphate (R02412, EC 2.7.1.71). Catalysed by shikimate kinase: Sputcn32_3706.
(6) Shikimate 3-phosphate <=> 5-O-(1-Carboxyvinyl)-3-phosphoshikimate. Phosphoenolpyruvate + Shikimate 3-phosphate <=> Orthophosphate + 5-O-(1-Carboxyvinyl)-3-phosphoshikimate (R03460, EC 2.5.1.19). Catalysed by 3-phosphoshikimate 1-carboxyvinyltransferase: Sputcn32_2044.
(7) 5-O-(1-Carboxyvinyl)-3-phosphoshikimate <=> Chorismate. 5-O-(1-Carboxyvinyl)-3-phosphoshikimate <=> Chorismate + Orthophosphate (R01714, EC 4.2.3.5). Catalysed by chorismate synthase: Sputcn32_2451.

Pyridoxal phosphate biosynthesis, erythrose-4P => pyridoxal-P (module M00124, complete in this genome)
(1) D-Erythrose 4-phosphate <=> 4-Phospho-D-erythronate. D-Erythrose 4-phosphate + NAD+ + H2O <=> 4-Phospho-D-erythronate + NADH + H+ (R01825, EC 1.2.1.72). Catalysed by D-erythrose 4-phosphate dehydrogenase: Sputcn32_0873.
(2) 4-Phospho-D-erythronate <=> 2-Oxo-3-hydroxy-4-phosphobutanoate. 4-Phospho-D-erythronate + NAD+ <=> 2-Oxo-3-hydroxy-4-phosphobutanoate + NADH + H+ (R04210, EC 1.1.1.290). Catalysed by erythronate-4-phosphate dehydrogenase: Sputcn32_2444.
(3) 2-Oxo-3-hydroxy-4-phosphobutanoate <=> O-Phospho-4-hydroxy-L-threonine. O-Phospho-4-hydroxy-L-threonine + 2-Oxoglutarate <=> 2-Oxo-3-hydroxy-4-phosphobutanoate + L-Glutamate (R05085, EC 2.6.1.52). Catalysed by phosphoserine aminotransferase: Sputcn32_2069.
(4) O-Phospho-4-hydroxy-L-threonine <=> 2-Amino-3-oxo-4-phosphonooxybutyrate. O-Phospho-4-hydroxy-L-threonine + NAD+ <=> 2-Amino-3-oxo-4-phosphonooxybutyrate + NADH + H+ (R05681, EC 1.1.1.262). Catalysed by 4-hydroxythreonine-4-phosphate dehydrogenase: Sputcn32_0990.
(5) 2-Amino-3-oxo-4-phosphonooxybutyrate <=> 3-Amino-2-oxopropyl phosphate. 2-Amino-3-oxo-4-phosphonooxybutyrate <=> 3-Amino-2-oxopropyl phosphate + CO2 (R07406, EC 1.1.1.262). Catalysed by 4-hydroxythreonine-4-phosphate dehydrogenase: Sputcn32_0990.
(6) 3-Amino-2-oxopropyl phosphate <=> Pyridoxine phosphate. 3-Amino-2-oxopropyl phosphate + 1-Deoxy-D-xylulose 5-phosphate <=> Pyridoxine phosphate + Orthophosphate + 2 H2O (R05838, EC 2.6.99.2). Catalysed by pyridoxine 5-phosphate synthase: Sputcn32_1162.
(7) Pyridoxine phosphate <=> Pyridoxal phosphate. Pyridoxine phosphate + Oxygen <=> Hydrogen peroxide + Pyridoxal phosphate (R00278, EC 1.4.3.5). Catalysed by pyridoxamine 5'-phosphate oxidase: Sputcn32_1649.

UDP-MurNAc biosynthesis, Fru-6P => UDP-MurNAc (module M00995, complete in this genome)
(1) D-Fructose 6-phosphate <=> D-Glucosamine 6-phosphate. L-Glutamine + D-Fructose 6-phosphate <=> L-Glutamate + D-Glucosamine 6-phosphate (R00768, EC 2.6.1.16). Catalysed by glutamine---fructose-6-phosphate transaminase (isomerizing): Sputcn32_1077, Sputcn32_3951.
(2) D-Glucosamine 6-phosphate <=> alpha-D-Glucosamine 1-phosphate. alpha-D-Glucosamine 1-phosphate <=> D-Glucosamine 6-phosphate (R02060, EC 5.4.2.10). Catalysed by phosphoglucosamine mutase: Sputcn32_2839.
(3) alpha-D-Glucosamine 1-phosphate <=> N-Acetyl-alpha-D-glucosamine 1-phosphate. Acetyl-CoA + alpha-D-Glucosamine 1-phosphate <=> CoA + N-Acetyl-alpha-D-glucosamine 1-phosphate (R05332, EC 2.3.1.157). Catalysed by bifunctional UDP-N-acetylglucosamine pyrophosphorylase / glucosamine-1-phosphate N-acetyltransferase: Sputcn32_3954.
(4) N-Acetyl-alpha-D-glucosamine 1-phosphate <=> UDP-N-acetyl-alpha-D-glucosamine. UTP + N-Acetyl-alpha-D-glucosamine 1-phosphate <=> Diphosphate + UDP-N-acetyl-alpha-D-glucosamine (R00416, EC 2.7.7.23). Catalysed by bifunctional UDP-N-acetylglucosamine pyrophosphorylase / glucosamine-1-phosphate N-acetyltransferase: Sputcn32_3954.
(5) UDP-N-acetyl-alpha-D-glucosamine <=> UDP-N-acetyl-3-(1-carboxyvinyl)-D-glucosamine. Phosphoenolpyruvate + UDP-N-acetyl-alpha-D-glucosamine <=> UDP-N-acetyl-3-(1-carboxyvinyl)-D-glucosamine + Orthophosphate (R00660, EC 2.5.1.7). Catalysed by UDP-N-acetylglucosamine 1-carboxyvinyltransferase: Sputcn32_0727.
(6) UDP-N-acetyl-3-(1-carboxyvinyl)-D-glucosamine <=> UDP-N-acetylmuramate. UDP-N-acetylmuramate + NAD+ <=> UDP-N-acetyl-3-(1-carboxyvinyl)-D-glucosamine + NADH + H+ (R03191, EC 1.3.1.98). Catalysed by UDP-N-acetylmuramate dehydrogenase: Sputcn32_3776. Alternatively: UDP-N-acetylmuramate + NADP+ <=> UDP-N-acetyl-3-(1-carboxyvinyl)-D-glucosamine + NADPH + H+ (R03192, EC 1.3.1.98). Catalysed by UDP-N-acetylmuramate dehydrogenase: Sputcn32_3776.

Tryptophan biosynthesis, chorismate => tryptophan (module M00023, complete in this genome)
(1) Chorismate <=> Anthranilate. Chorismate + Ammonia <=> Anthranilate + Pyruvate + H2O (R00985, EC 4.1.3.27). Catalysed by anthranilate synthase component I: Sputcn32_2403; anthranilate synthase component II: Sputcn32_2404. Alternatively: Chorismate + L-Glutamine <=> Anthranilate + Pyruvate + L-Glutamate (R00986, EC 4.1.3.27). Catalysed by anthranilate synthase component I: Sputcn32_2403; anthranilate synthase component II: Sputcn32_2404.
(2) Anthranilate <=> N-(5-Phospho-D-ribosyl)anthranilate. N-(5-Phospho-D-ribosyl)anthranilate + Diphosphate <=> Anthranilate + 5-Phospho-alpha-D-ribose 1-diphosphate (R01073, EC 2.4.2.18). Catalysed by anthranilate phosphoribosyltransferase: Sputcn32_2405.
(3) N-(5-Phospho-D-ribosyl)anthranilate <=> 1-(2-Carboxyphenylamino)-1-deoxy-D-ribulose 5-phosphate (R03509, EC 5.3.1.24). Catalysed by indole-3-glycerol phosphate synthase / phosphoribosylanthranilate isomerase: Sputcn32_2406.
(4) 1-(2-Carboxyphenylamino)-1-deoxy-D-ribulose 5-phosphate <=> Indoleglycerol phosphate. 1-(2-Carboxyphenylamino)-1-deoxy-D-ribulose 5-phosphate <=> Indoleglycerol phosphate + CO2 + H2O (R03508, EC 4.1.1.48). Catalysed by indole-3-glycerol phosphate synthase / phosphoribosylanthranilate isomerase: Sputcn32_2406.
(5) Indoleglycerol phosphate <=> L-Tryptophan. L-Serine + Indoleglycerol phosphate <=> L-Tryptophan + D-Glyceraldehyde 3-phosphate + H2O (R02722, EC 4.2.1.20). Catalysed by tryptophan synthase alpha chain: Sputcn32_2408; tryptophan synthase beta chain: Sputcn32_2407.

Glyoxylate cycle (module M00012, complete in this genome)
(1) Acetyl-CoA + Oxaloacetate <=> Citrate. Reaction R00351 (Sputcn32_2274, Sputcn32_3645), as in step 1 of module M00009.
(2) Citrate <=> cis-Aconitate. Reaction R01325 (Sputcn32_3409), as in step 2 of module M00009.
(3) cis-Aconitate <=> Isocitrate. Reaction R01900 (Sputcn32_3409), as in step 2 of module M00009.
(4) Isocitrate <=> Glyoxylate. Isocitrate <=> Succinate + Glyoxylate (R00479, EC 4.1.3.1). Catalysed by isocitrate/methylisocitrate lyase: Sputcn32_1239.
(5) Acetyl-CoA + Glyoxylate <=> (S)-Malate. (S)-Malate + CoA <=> Acetyl-CoA + H2O + Glyoxylate (R00472, EC 2.3.3.9). Catalysed by malate synthase: Sputcn32_1238.
(6) (S)-Malate <=> Oxaloacetate. Reaction R00342 (Sputcn32_3219), as in step 10 of module M00009.

Pyrimidine deoxyribonucleotide biosynthesis, UDP => dTTP (module M00938, complete in this genome)
(1) UDP <=> dUDP. Reaction R02018 (Sputcn32_2073, Sputcn32_2074), as in step 7 of module M00053.
(2) dUDP <=> dUTP. Reaction R02331 (Sputcn32_2141), as in step 8 of module M00053.
(3) dUTP <=> dUMP. dUTP + H2O <=> dUMP + Diphosphate (R02100, EC 3.6.1.23). Catalysed by dUTP diphosphatase: Sputcn32_0460.
(4) dUMP <=> dTMP. dUMP + 5,10-Methylenetetrahydrofolate <=> Dihydrofolate + dTMP (R02101, EC 2.1.1.45). Catalysed by thymidylate synthase: Sputcn32_1146.
(5) dTMP <=> dTDP. ATP + dTMP <=> ADP + dTDP (R02094, EC 2.7.4.9). Catalysed by dTMP kinase: Sputcn32_2214.
(6) dTDP <=> dTTP. ATP + dTDP <=> ADP + dTTP (R02093, EC 2.7.4.6). Catalysed by nucleoside-diphosphate kinase: Sputcn32_2141.

Guanine ribonucleotide biosynthesis, IMP => GDP,GTP (module M00050, complete in this genome)
(1) IMP <=> Xanthosine 5'-phosphate. IMP + NAD+ + H2O <=> Xanthosine 5'-phosphate + NADH + H+ (R01130, EC 1.1.1.205). Catalysed by IMP dehydrogenase: Sputcn32_2646.
(2) Xanthosine 5'-phosphate <=> GMP. ATP + Xanthosine 5'-phosphate + Ammonia <=> AMP + Diphosphate + GMP (R01230, EC 6.3.5.2). Catalysed by GMP synthase (glutamine-hydrolysing): Sputcn32_2645. Alternatively: ATP + Xanthosine 5'-phosphate + L-Glutamine + H2O <=> AMP + Diphosphate + GMP + L-Glutamate (R01231, EC 6.3.5.2). Catalysed by GMP synthase (glutamine-hydrolysing): Sputcn32_2645.
(3) GMP <=> GDP. ATP + GMP <=> ADP + GDP (R00332, EC 2.7.4.8). Catalysed by guanylate kinase: Sputcn32_3630.
(4) GDP <=> GTP. ATP + GDP <=> ADP + GTP (R00330, EC 2.7.4.6). Catalysed by nucleoside-diphosphate kinase: Sputcn32_2141.

Pyrimidine ribonucleotide biosynthesis, UMP => UDP/UTP,CDP/CTP (module M00052, complete in this genome)
(1) UMP <=> UDP. ATP + UMP <=> ADP + UDP (R00158, EC 2.7.4.22). Catalysed by uridylate kinase: Sputcn32_1350.
(2) UDP <=> UTP. ATP + UDP <=> ADP + UTP (R00156, EC 2.7.4.6). Catalysed by nucleoside-diphosphate kinase: Sputcn32_2141.
(3) UTP <=> CTP. ATP + UTP + Ammonia <=> ADP + Orthophosphate + CTP (R00571, EC 6.3.4.2). Catalysed by CTP synthase: Sputcn32_2758. Alternatively: ATP + UTP + L-Glutamine + H2O <=> ADP + Orthophosphate + CTP + L-Glutamate (R00573, EC 6.3.4.2). Catalysed by CTP synthase: Sputcn32_2758.
(4) CTP <=> CDP. ATP + CDP <=> ADP + CTP (R00570, EC 2.7.4.6). Catalysed by nucleoside-diphosphate kinase: Sputcn32_2141.

Tyrosine degradation, tyrosine => homogentisate (module M00044, complete in this genome)
(1) L-Tyrosine <=> 3-(4-Hydroxyphenyl)pyruvate. L-Tyrosine + 2-Oxoglutarate <=> 3-(4-Hydroxyphenyl)pyruvate + L-Glutamate (R00734, EC 2.6.1.1, 2.6.1.57, 2.6.1.9). Catalysed by aspartate aminotransferase: Sputcn32_2045; histidinol-phosphate aminotransferase: Sputcn32_2180; aromatic-amino-acid transaminase: Sputcn32_1945.
(2) 3-(4-Hydroxyphenyl)pyruvate <=> Homogentisate. 3-(4-Hydroxyphenyl)pyruvate + Oxygen <=> Homogentisate + CO2 (R02521, EC 1.13.11.27). Catalysed by 4-hydroxyphenylpyruvate dioxygenase: Sputcn32_1670.
(3) Homogentisate <=> 4-Maleylacetoacetate. Homogentisate + Oxygen <=> 4-Maleylacetoacetate (R02519, EC 1.13.11.5). Catalysed by homogentisate 1,2-dioxygenase: Sputcn32_1671.
(4) 4-Maleylacetoacetate <=> 4-Fumarylacetoacetate (R03181, EC 5.2.1.2). Catalysed by maleylacetoacetate isomerase: Sputcn32_1390.
(5) 4-Fumarylacetoacetate <=> Acetoacetate + Fumarate. Acetoacetate + Fumarate <=> 4-Fumarylacetoacetate + H2O (R01364, EC 3.7.1.2). Catalysed by fumarylacetoacetate (FAA) hydrolase: Sputcn32_1389.

NAD biosynthesis, aspartate => quinolinate => NAD (module M00115, complete in this genome)
(1) L-Aspartate <=> Iminoaspartate. L-Aspartate + Oxygen <=> Iminoaspartate + Hydrogen peroxide (R00481, EC 1.4.3.16). Catalysed by L-aspartate oxidase: Sputcn32_1152.
(2) Iminoaspartate <=> Quinolinate. Quinolinate + 2 H2O + Orthophosphate <=> Iminoaspartate + Glycerone phosphate (R04292, EC 2.5.1.72). Catalysed by quinolinate synthase: Sputcn32_1888.
(3) Quinolinate <=> Nicotinate D-ribonucleotide. Nicotinate D-ribonucleotide + Diphosphate + CO2 <=> Quinolinate + 5-Phospho-alpha-D-ribose 1-diphosphate (R03348, EC 2.4.2.19). Catalysed by nicotinate-nucleotide pyrophosphorylase (carboxylating): Sputcn32_3421.
(4) Nicotinate D-ribonucleotide <=> Deamino-NAD+. ATP + Nicotinate D-ribonucleotide <=> Diphosphate + Deamino-NAD+ (R03005, EC 2.7.7.18). Catalysed by nicotinate-nucleotide adenylyltransferase: Sputcn32_2866.
(5) Deamino-NAD+ <=> NAD+. ATP + Deamino-NAD+ + Ammonia <=> AMP + Diphosphate + NAD+ (R00189, EC 6.3.1.5). Catalysed by NAD+ synthase: Sputcn32_2294.

Coenzyme A biosynthesis, pantothenate => CoA (module M00120, complete in this genome)
(1) Pantothenate <=> D-4'-Phosphopantothenate. ATP + Pantothenate <=> ADP + D-4'-Phosphopantothenate (R03018, EC 2.7.1.33). Catalysed by type I pantothenate kinase: Sputcn32_3774.
(2) D-4'-Phosphopantothenate <=> (R)-4'-Phosphopantothenoyl-L-cysteine. CTP + D-4'-Phosphopantothenate + L-Cysteine <=> CMP + Diphosphate + (R)-4'-Phosphopantothenoyl-L-cysteine (R04231, EC 6.3.2.5). Catalysed by phosphopantothenoylcysteine decarboxylase / phosphopantothenate---cysteine ligase: Sputcn32_0461.
(3) (R)-4'-Phosphopantothenoyl-L-cysteine <=> Pantetheine 4'-phosphate. (R)-4'-Phosphopantothenoyl-L-cysteine <=> Pantetheine 4'-phosphate + CO2 (R03269, EC 4.1.1.36). Catalysed by phosphopantothenoylcysteine decarboxylase / phosphopantothenate---cysteine ligase: Sputcn32_0461.
(4) Pantetheine 4'-phosphate <=> Dephospho-CoA. ATP + Pantetheine 4'-phosphate <=> Diphosphate + Dephospho-CoA (R03035, EC 2.7.7.3). Catalysed by pantetheine-phosphate adenylyltransferase: Sputcn32_3888.
(5) Dephospho-CoA <=> CoA. ATP + Dephospho-CoA <=> ADP + CoA (R00130, EC 2.7.1.24). Catalysed by dephospho-CoA kinase: Sputcn32_3426.

Biotin biosynthesis, pimeloyl-ACP/CoA => biotin (module M00123, complete in this genome)
(1) Pimeloyl-[acyl-carrier protein] <=> 8-Amino-7-oxononanoate. Pimeloyl-[acyl-carrier protein] + L-Alanine <=> 8-Amino-7-oxononanoate + Acyl-carrier protein + CO2 (R10124, EC 2.3.1.47). Catalysed by 8-amino-7-oxononanoate synthase: Sputcn32_2344.
(2) New starting compound: Pimeloyl-CoA <=> 8-Amino-7-oxononanoate. Pimeloyl-CoA + L-Alanine <=> 8-Amino-7-oxononanoate + CoA + CO2 (R03210, EC 2.3.1.47). Catalysed by 8-amino-7-oxononanoate synthase: Sputcn32_2344.
(3) 8-Amino-7-oxononanoate <=> 7,8-Diaminononanoate. S-Adenosyl-L-methionine + 8-Amino-7-oxononanoate <=> S-Adenosyl-4-methylthio-2-oxobutanoate + 7,8-Diaminononanoate (R03231, EC 2.6.1.62). Catalysed by adenosylmethionine---8-amino-7-oxononanoate aminotransferase: Sputcn32_2346.
(4) 7,8-Diaminononanoate <=> Dethiobiotin. ATP + 7,8-Diaminononanoate + CO2 <=> ADP + Orthophosphate + Dethiobiotin (R03182, EC 6.3.3.3). Catalysed by dethiobiotin synthetase: Sputcn32_2342.
(5) Dethiobiotin <=> Biotin. Dethiobiotin + Sulfur donor + 2 S-Adenosyl-L-methionine + 2 e- + 2 H+ <=> Biotin + 2 L-Methionine + 2 5'-Deoxyadenosine (R01078, EC 2.8.1.6). Catalysed by biotin synthase: Sputcn32_2345.

Molybdenum cofactor biosynthesis, GTP => molybdenum cofactor (module M00880, complete in this genome)
(1) GTP <=> (8S)-3',8-Cyclo-7,8-dihydroguanosine 5'-triphosphate. GTP + S-Adenosyl-L-methionine + Reduced acceptor <=> (8S)-3',8-Cyclo-7,8-dihydroguanosine 5'-triphosphate + 5'-Deoxyadenosine + L-Methionine + Acceptor (R09394, EC 4.1.99.22). Catalysed by GTP 3',8-cyclase: Sputcn32_0389, Sputcn32_3884.
(2) (8S)-3',8-Cyclo-7,8-dihydroguanosine 5'-triphosphate <=> Precursor Z. (8S)-3',8-Cyclo-7,8-dihydroguanosine 5'-triphosphate + H2O <=> Precursor Z + Diphosphate (R11372, EC 4.6.1.17). Catalysed by cyclic pyranopterin monophosphate synthase: Sputcn32_0390.
(3) Precursor Z <=> Molybdopterin. Precursor Z + 2 Thiocarboxy-[sulfur-carrier protein] <=> Molybdopterin + 2 Sulfur-carrier protein (R09395, EC 2.8.1.12). Catalysed by molybdopterin synthase catalytic subunit: Sputcn32_0392.
(4) Molybdopterin <=> Adenylated molybdopterin. ATP + Molybdopterin <=> Diphosphate + Adenylated molybdopterin (R09726, EC 2.7.7.75). Catalysed by molybdopterin adenylyltransferase: Sputcn32_0053.
(5) Adenylated molybdopterin <=> Molybdoenzyme molybdenum cofactor. Adenylated molybdopterin + Molybdate <=> Molybdoenzyme molybdenum cofactor + AMP + H2O (R09735, EC 2.10.1.1). Catalysed by molybdopterin molybdotransferase: Sputcn32_0131, Sputcn32_3883.

Adenine ribonucleotide biosynthesis, IMP => ADP,ATP (module M00049, complete in this genome)
(1) IMP <=> N6-(1,2-Dicarboxyethyl)-AMP. GTP + IMP + L-Aspartate <=> GDP + Orthophosphate + N6-(1,2-Dicarboxyethyl)-AMP (R01135, EC 6.3.4.4). Catalysed by adenylosuccinate synthase: Sputcn32_0747, Sputcn32_2797.
(2) N6-(1,2-Dicarboxyethyl)-AMP <=> AMP. N6-(1,2-Dicarboxyethyl)-AMP <=> Fumarate + AMP (R01083, EC 4.3.2.2). Catalysed by adenylosuccinate lyase: Sputcn32_2235.
(3) AMP <=> ADP. ATP + AMP <=> 2 ADP (R00127, EC 2.7.4.3). Catalysed by adenylate kinase: Sputcn32_2297.
(4) ADP <=> ATP. ATP + NDP <=> ADP + Nucleoside triphosphate (R00331, EC 2.7.4.6). Catalysed by nucleoside-diphosphate kinase: Sputcn32_2141.

CMP-KDO biosynthesis, ribulose-5P => CMP-KDO (module M00063, complete in this genome)
(1) D-Ribulose 5-phosphate <=> D-Arabinose 5-phosphate. D-Arabinose 5-phosphate <=> D-Ribulose 5-phosphate (R01530, EC 5.3.1.13). Catalysed by arabinose-5-phosphate isomerase: Sputcn32_0720.
(2) D-Arabinose 5-phosphate <=> 3-Deoxy-D-manno-octulosonate 8-phosphate. 3-Deoxy-D-manno-octulosonate 8-phosphate + Orthophosphate <=> Phosphoenolpyruvate + D-Arabinose 5-phosphate + H2O (R03254, EC 2.5.1.55). Catalysed by 2-dehydro-3-deoxyphosphooctonate aldolase (KDO 8-P synthase): Sputcn32_0809.
(3) 3-Deoxy-D-manno-octulosonate 8-phosphate <=> 3-Deoxy-D-manno-octulosonate. 3-Deoxy-D-manno-octulosonate 8-phosphate + H2O <=> 3-Deoxy-D-manno-octulosonate + Orthophosphate (R03350, EC 3.1.3.45). Catalysed by 3-deoxy-D-manno-octulosonate 8-phosphate phosphatase (KDO 8-P phosphatase): Sputcn32_0719.
(4) 3-Deoxy-D-manno-octulosonate <=> CMP-3-deoxy-D-manno-octulosonate. CTP + 3-Deoxy-D-manno-octulosonate <=> Diphosphate + CMP-3-deoxy-D-manno-octulosonate (R03351, EC 2.7.7.38). Catalysed by 3-deoxy-manno-octulosonate cytidylyltransferase (CMP-KDO synthetase): Sputcn32_2127.

C1-unit interconversion, prokaryotes (module M00140, complete in this genome)
(1) Tetrahydrofolate <=> 5,10-Methylenetetrahydrofolate. 5,10-Methylenetetrahydrofolate + Glycine + H2O <=> Tetrahydrofolate + L-Serine (R00945, EC 2.1.2.1). Catalysed by glycine hydroxymethyltransferase: Sputcn32_2780.
(2) 5,10-Methylenetetrahydrofolate <=> 5,10-Methenyltetrahydrofolate. 5,10-Methylenetetrahydrofolate + NADP+ <=> 5,10-Methenyltetrahydrofolate + NADPH (R01220, EC 1.5.1.5). Catalysed by methylenetetrahydrofolate dehydrogenase (NADP+) / methenyltetrahydrofolate cyclohydrolase: Sputcn32_1488.
(3) 5,10-Methenyltetrahydrofolate <=> 10-Formyltetrahydrofolate. 5,10-Methenyltetrahydrofolate + H2O <=> 10-Formyltetrahydrofolate + H+ (R01655, EC 3.5.4.9). Catalysed by methylenetetrahydrofolate dehydrogenase (NADP+) / methenyltetrahydrofolate cyclohydrolase: Sputcn32_1488.
(4) 10-Formyltetrahydrofolate <=> Tetrahydrofolate. Tetrahydrofolate + Formate + ATP <=> ADP + Orthophosphate + 10-Formyltetrahydrofolate (R00943, EC 6.3.4.3). Catalysed by formate--tetrahydrofolate ligase: Sputcn32_3314.

Histidine degradation, histidine => N-formiminoglutamate => glutamate (module M00045, complete in this genome)
(1) L-Histidine <=> Urocanate. L-Histidine <=> Urocanate + Ammonia (R01168, EC 4.3.1.3). Catalysed by histidine ammonia-lyase: Sputcn32_0080, Sputcn32_0440, Sputcn32_2431.
(2) Urocanate <=> 4-Imidazolone-5-propanoate. 4-Imidazolone-5-propanoate <=> Urocanate + H2O (R02914, EC 4.2.1.49). Catalysed by urocanate hydratase: Sputcn32_0079.
(3) 4-Imidazolone-5-propanoate <=> N-Formimino-L-glutamate. 4-Imidazolone-5-propanoate + H2O <=> N-Formimino-L-glutamate (R02288, EC 3.5.2.7). Catalysed by imidazolonepropionase: Sputcn32_0077.
(4) N-Formimino-L-glutamate <=> N-Formyl-L-glutamate. Reaction R02286. No gene is listed for this step.
(5) N-Formyl-L-glutamate <=> L-Glutamate. Reaction R00525. No gene is listed for this step.
* Alternative to steps 4-5: N-Formimino-L-glutamate <=> L-Glutamate. N-Formimino-L-glutamate + H2O <=> L-Glutamate + Formamide (R02285, EC 3.5.3.8). Catalysed by formiminoglutamase: Sputcn32_0507.

Entner-Doudoroff pathway, glucose-6P => glyceraldehyde-3P + pyruvate (module M00008, complete in this genome)
(1) beta-D-Glucose 6-phosphate <=> D-Glucono-1,5-lactone 6-phosphate. Reaction R02736 (Sputcn32_1866), as in step 1 of module M00004.
(2) D-Glucono-1,5-lactone 6-phosphate <=> 6-Phospho-D-gluconate. Reaction R02035 (Sputcn32_1867), as in step 2 of module M00004.
(3) 6-Phospho-D-gluconate <=> 2-Dehydro-3-deoxy-6-phospho-D-gluconate. 6-Phospho-D-gluconate <=> 2-Dehydro-3-deoxy-6-phospho-D-gluconate + H2O (R02036, EC 4.2.1.12). Catalysed by phosphogluconate dehydratase: Sputcn32_1868.
